# Biosynthesis of secondary metabolites - Dickeya solani IPO 2222 (part 3 of 3)
KEGG pathway dso01110
Organism: Dickeya solani IPO 2222 (Prokaryotes > Bacteria > Enterobacteria > Dickeya)
Derived from the reference map by orthology, which does not show that the pathway is active here.

Further reactions
ADP <=> ATP. ATP + NDP <=> ADP + Nucleoside triphosphate (R00331, EC 2.7.4.6). Catalysed by nucleoside-diphosphate kinase: A4U42_03130.
L-Glutamate 5-semialdehyde <=> L-Glutamyl 5-phosphate. L-Glutamate 5-semialdehyde + Orthophosphate + NADP+ <=> L-Glutamyl 5-phosphate + NADPH + H+ (R03313, EC 1.2.1.41). Catalysed by glutamate-5-semialdehyde dehydrogenase: A4U42_04100.
N-Acetyl-L-glutamate 5-semialdehyde <=> N-Acetyl-L-glutamate 5-phosphate. N-Acetyl-L-glutamate 5-semialdehyde + Orthophosphate + NADP+ <=> N-Acetyl-L-glutamate 5-phosphate + NADPH + H+ (R03443, EC 1.2.1.38). Catalysed by N-acetyl-gamma-glutamyl-phosphate reductase: A4U42_10045.
L-Ornithine <=> Putrescine. L-Ornithine <=> Putrescine + CO2 (R00670, EC 4.1.1.17). Catalysed by ornithine decarboxylase: A4U42_13730.
S-Adenosylmethioninamine + Putrescine <=> Spermidine. S-Adenosylmethioninamine + Putrescine <=> 5'-Methylthioadenosine + Spermidine (R01920, EC 2.5.1.16). Catalysed by spermidine synthase: A4U42_03650.
sn-Glycerol 3-phosphate <=> Glycerone phosphate. sn-Glycerol 3-phosphate + NAD+ <=> Glycerone phosphate + NADH + H+ (R00842, EC 1.1.1.94). Catalysed by glycerol-3-phosphate dehydrogenase (NAD(P)+): A4U42_09980.
sn-Glycerol 3-phosphate <=> Glycerone phosphate. sn-Glycerol 3-phosphate + NADP+ <=> Glycerone phosphate + NADPH + H+ (R00844, EC 1.1.1.94). Catalysed by glycerol-3-phosphate dehydrogenase (NAD(P)+): A4U42_09980.
sn-Glycerol 3-phosphate <=> Glycerone phosphate. sn-Glycerol 3-phosphate + FAD <=> Glycerone phosphate + FADH2 (R00848, EC 1.1.5.3). Catalysed by glycerol-3-phosphate dehydrogenase: glpD (A4U42_07305), A4U42_07395; glycerol-3-phosphate dehydrogenase subunit B: A4U42_07390; glycerol-3-phosphate dehydrogenase subunit C: glpC (A4U42_07385).
sn-Glycerol 3-phosphate <=> 1-Acyl-sn-glycerol 3-phosphate. sn-Glycerol 3-phosphate + Acyl-CoA <=> 1-Acyl-sn-glycerol 3-phosphate + CoA (R00851, EC 2.3.1.15). Catalysed by glycerol-3-phosphate O-acyltransferase: A4U42_11945.
sn-Glycerol 3-phosphate <=> 1-Acyl-sn-glycerol 3-phosphate. Acyl phosphate + sn-Glycerol 3-phosphate <=> 1-Acyl-sn-glycerol 3-phosphate + Orthophosphate (R12241, EC 2.3.1.275). Catalysed by acyl phosphate:glycerol-3-phosphate acyltransferase: A4U42_04680.
D-Ribulose 5-phosphate <=> D-Xylulose 5-phosphate (R01529, EC 5.1.3.1). Catalysed by ribulose-phosphate 3-epimerase: A4U42_07115.
2-Polyprenyl-6-methoxyphenol <=> 2-Polyprenyl-6-methoxy-1,4-benzoquinone. 2-Polyprenyl-6-methoxyphenol + Oxygen <=> 2-Polyprenyl-6-methoxy-1,4-benzoquinone + H2O (R08773, EC 1.14.13.-). Catalysed by 2-octaprenyl-6-methoxyphenol hydroxylase: A4U42_11525.
2-Polyprenyl-6-methoxy-1,4-benzoquinone <=> 2-Polyprenyl-3-methyl-6-methoxy-1,4-benzoquinone. 2-Polyprenyl-6-methoxy-1,4-benzoquinone + S-Adenosyl-L-methionine <=> 2-Polyprenyl-3-methyl-6-methoxy-1,4-benzoquinone + S-Adenosyl-L-homocysteine (R08774). Catalysed by demethylmenaquinone methyltransferase / 2-methoxy-6-polyprenyl-1,4-benzoquinol methylase: ubiE.
2-Polyprenyl-3-methyl-6-methoxy-1,4-benzoquinone <=> 2-Polyprenyl-3-methyl-5-hydroxy-6-methoxy-1,4-benzoquinone. 2-Polyprenyl-3-methyl-6-methoxy-1,4-benzoquinone + Reduced acceptor + Oxygen <=> 2-Polyprenyl-3-methyl-5-hydroxy-6-methoxy-1,4-benzoquinone + Acceptor + H2O (R08775, EC 1.14.13.-). Catalysed by 3-demethoxyubiquinol 3-hydroxylase: ubiF.
D-Fructose 6-phosphate <=> D-Fructose 1,6-bisphosphate. ATP + D-Fructose 6-phosphate <=> ADP + D-Fructose 1,6-bisphosphate (R00756, EC 2.7.1.11). Catalysed by 6-phosphofructokinase 1: A4U42_07960.
D-Fructose 1,6-bisphosphate <=> Glycerone phosphate + D-Glyceraldehyde 3-phosphate (R01068, EC 4.1.2.13). Catalysed by fructose-bisphosphate aldolase, class II: A4U42_05965.
D-Glyceraldehyde 3-phosphate <=> Glycerone phosphate (R01015, EC 5.3.1.1). Catalysed by triosephosphate isomerase (TIM): A4U42_07940.
D-Glyceraldehyde 3-phosphate <=> 3-Phospho-D-glyceroyl phosphate. D-Glyceraldehyde 3-phosphate + Orthophosphate + NAD+ <=> 3-Phospho-D-glyceroyl phosphate + NADH + H+ (R01061, EC 1.2.1.12). Catalysed by glyceraldehyde 3-phosphate dehydrogenase (phosphorylating): A4U42_19205.
D-Glyceraldehyde 3-phosphate + D-Fructose 6-phosphate <=> D-Erythrose 4-phosphate + D-Xylulose 5-phosphate. D-Fructose 6-phosphate + D-Glyceraldehyde 3-phosphate <=> D-Erythrose 4-phosphate + D-Xylulose 5-phosphate (R01067, EC 2.2.1.1). Catalysed by transketolase: A4U42_05980, A4U42_11320, A4U42_11325.
D-Glyceraldehyde 3-phosphate + Sedoheptulose 7-phosphate <=> D-Xylulose 5-phosphate + D-Ribose 5-phosphate. Sedoheptulose 7-phosphate + D-Glyceraldehyde 3-phosphate <=> D-Ribose 5-phosphate + D-Xylulose 5-phosphate (R01641, EC 2.2.1.1). Catalysed by transketolase: A4U42_05980, A4U42_11320, A4U42_11325.
D-Ribose 5-phosphate <=> 5-Phospho-alpha-D-ribose 1-diphosphate. ATP + D-Ribose 5-phosphate <=> AMP + 5-Phospho-alpha-D-ribose 1-diphosphate (R01049, EC 2.7.6.1). Catalysed by ribose-phosphate pyrophosphokinase: A4U42_19930.
D-Ribose 5-phosphate <=> D-Ribulose 5-phosphate (R01056, EC 5.3.1.6). Catalysed by ribose 5-phosphate isomerase A: A4U42_05940.
D-Glyceraldehyde 3-phosphate + Sedoheptulose 7-phosphate <=> D-Erythrose 4-phosphate + D-Fructose 6-phosphate. Sedoheptulose 7-phosphate + D-Glyceraldehyde 3-phosphate <=> D-Erythrose 4-phosphate + D-Fructose 6-phosphate (R08575, EC 2.2.1.2). Catalysed by transaldolase: A4U42_05850, A4U42_13180.
D-Fructose 6-phosphate <=> D-Fructose 1,6-bisphosphate. D-Fructose 1,6-bisphosphate + H2O <=> D-Fructose 6-phosphate + Orthophosphate (R00762, EC 3.1.3.11). Catalysed by fructose-1,6-bisphosphatase II: A4U42_07920; fructose-1,6-bisphosphatase I: A4U42_06035.
2-Oxoadipate <=> Glutaryl-CoA. 2-Oxoadipate + CoA + NAD+ <=> Glutaryl-CoA + CO2 + NADH + H+ (R01933, EC 1.2.1.-). Catalysed by dihydrolipoyl dehydrogenase: A4U42_05375; 2-oxoglutarate dehydrogenase E2 component (dihydrolipoamide succinyltransferase): A4U42_15355.
Indole <=> L-Tryptophan. L-Serine + Indole <=> L-Tryptophan + H2O (R00674, EC 4.2.1.20). Catalysed by tryptophan synthase alpha chain: A4U42_19390; tryptophan synthase beta chain: A4U42_19395.
S-Adenosyl-L-methionine <=> S-Adenosylmethioninamine. S-Adenosyl-L-methionine + H+ <=> S-Adenosylmethioninamine + CO2 (R00178, EC 4.1.1.50). Catalysed by S-adenosylmethionine decarboxylase: A4U42_03655.
Urea <=> Urea-1-carboxylate. ATP + Urea + HCO3- <=> ADP + Orthophosphate + Urea-1-carboxylate (R00774, EC 6.3.4.6). Catalysed by urea/guanidine carboxylase: A4U42_09390, A4U42_20020.
Urea-1-carboxylate <=> CO2. Urea-1-carboxylate + H2O <=> 2 CO2 + 2 Ammonia (R00005, EC 3.5.1.54). Catalysed by allophanate hydrolase: A4U42_20025.
L-Arginine <=> Agmatine. L-Arginine <=> Agmatine + CO2 (R00566, EC 4.1.1.19). Catalysed by arginine decarboxylase: A4U42_05990.
Agmatine <=> N-Carbamoylputrescine. Agmatine + H2O <=> N-Carbamoylputrescine + Ammonia (R01416, EC 3.5.3.12). Catalysed by agmatine deiminase: A4U42_07950.
Prephenate <=> 3-(4-Hydroxyphenyl)pyruvate. Prephenate + NAD+ <=> 3-(4-Hydroxyphenyl)pyruvate + CO2 + NADH + H+ (R01728, EC 1.3.1.12). Catalysed by chorismate mutase / prephenate dehydrogenase: tyrA.
Isocitrate <=> Oxalosuccinate. Isocitrate + NADP+ <=> Oxalosuccinate + NADPH + H+ (R01899, EC 1.1.1.42). Catalysed by isocitrate dehydrogenase: A4U42_20445.
Oxalosuccinate <=> 2-Oxoglutarate. Oxalosuccinate <=> 2-Oxoglutarate + CO2 (R00268, EC 1.1.1.42). Catalysed by isocitrate dehydrogenase: A4U42_20445.
(S)-Malate <=> Oxaloacetate. (S)-Malate + Quinone <=> Oxaloacetate + Hydroquinone (R00361, EC 1.1.5.4). Catalysed by malate dehydrogenase (quinone): A4U42_02160.
(S)-Malate <=> Fumarate. (S)-Malate <=> Fumarate + H2O (R01082, EC 4.2.1.2). Catalysed by fumarate hydratase, class I: A4U42_13370; fumarate hydratase, class II: fumC (A4U42_19575).
D-Glucose 1-phosphate <=> alpha-D-Glucose 6-phosphate (R00959, EC 5.4.2.2). Catalysed by phosphoglucomutase: A4U42_15245.
alpha-D-Glucose 6-phosphate <=> beta-D-Glucose 6-phosphate (R02739, EC 5.1.3.15, 5.3.1.9). Catalysed by glucose-6-phosphate 1-epimerase: A4U42_19200; glucose-6-phosphate isomerase: pgi (A4U42_06560).
beta-D-Glucose 6-phosphate <=> D-Glucono-1,5-lactone 6-phosphate. beta-D-Glucose 6-phosphate + NADP+ <=> D-Glucono-1,5-lactone 6-phosphate + NADPH + H+ (R02736, EC 1.1.1.363, 1.1.1.49). Catalysed by glucose-6-phosphate 1-dehydrogenase: A4U42_19075.
D-Glucono-1,5-lactone 6-phosphate <=> 6-Phospho-D-gluconate. D-Glucono-1,5-lactone 6-phosphate + H2O <=> 6-Phospho-D-gluconate (R02035, EC 3.1.1.31). Catalysed by 6-phosphogluconolactonase: A4U42_15555, A4U42_15810.
6-Phospho-D-gluconate <=> D-Ribulose 5-phosphate. 6-Phospho-D-gluconate + NADP+ <=> D-Ribulose 5-phosphate + CO2 + NADPH + H+ (R01528, EC 1.1.1.44). Catalysed by 6-phosphogluconate dehydrogenase: A4U42_15715.
6-Phospho-D-gluconate <=> D-Ribulose 5-phosphate. 6-Phospho-D-gluconate + NAD+ <=> D-Ribulose 5-phosphate + CO2 + NADH + H+ (R10221, EC 1.1.1.343). Catalysed by 6-phosphogluconate dehydrogenase: A4U42_15715.
beta-D-Glucose 6-phosphate <=> D-Glucono-1,5-lactone 6-phosphate. beta-D-Glucose 6-phosphate + NAD+ <=> D-Glucono-1,5-lactone 6-phosphate + NADH + H+ (R10907, EC 1.1.1.363). Catalysed by glucose-6-phosphate 1-dehydrogenase: A4U42_19075.
alpha-D-Glucose 6-phosphate <=> beta-D-Fructose 6-phosphate (R02740, EC 5.3.1.9). Catalysed by glucose-6-phosphate isomerase: pgi.
alpha-D-Glucose 6-phosphate <=> D-Fructose 6-phosphate (R13199, EC 5.3.1.9). Catalysed by glucose-6-phosphate isomerase: pgi.
D-Glucose 1-phosphate <=> D-Glucose 6-phosphate (R08639, EC 5.4.2.2). Catalysed by phosphoglucomutase: A4U42_15245.
D-Glucose 6-phosphate <=> D-Glucose. ATP + D-Glucose <=> ADP + D-Glucose 6-phosphate (R00299, EC 2.7.1.2). Catalysed by glucokinase: glk (A4U42_09280).
D-Gluconic acid <=> 6-Phospho-D-gluconate. ATP + D-Gluconic acid <=> ADP + 6-Phospho-D-gluconate (R01737, EC 2.7.1.12). Catalysed by gluconokinase: idnK (A4U42_07365).
D-Glucose 6-phosphate <=> D-Fructose 6-phosphate (R00771, EC 5.3.1.9). Catalysed by glucose-6-phosphate isomerase: pgi.
1D-myo-Inositol 3-phosphate <=> myo-Inositol. 1D-myo-Inositol 3-phosphate + H2O <=> myo-Inositol + Orthophosphate (R01187, EC 3.1.3.25). Catalysed by myo-inositol-1(or 4)-monophosphatase: A4U42_03195, A4U42_19795.
myo-Inositol <=> 2,4,6/3,5-Pentahydroxycyclohexanone. myo-Inositol + NAD+ <=> 2,4,6/3,5-Pentahydroxycyclohexanone + NADH + H+ (R01183, EC 1.1.1.18). Catalysed by myo-inositol 2-dehydrogenase / D-chiro-inositol 1-dehydrogenase: A4U42_12945.
Starch <=> D-Glucose 1-phosphate. Starch + Orthophosphate <=> Amylose + D-Glucose 1-phosphate (R02111, EC 2.4.1.1). Catalysed by glycogen phosphorylase: A4U42_07250, A4U42_07310; 4-alpha-glucanotransferase: malQ (A4U42_07245).
L-Homoserine <=> O-Succinyl-L-homoserine. Succinyl-CoA + L-Homoserine <=> CoA + O-Succinyl-L-homoserine (R01777, EC 2.3.1.46). Catalysed by homoserine O-acetyltransferase/O-succinyltransferase: A4U42_11105; homoserine O-succinyltransferase/O-acetyltransferase: A4U42_06610.
O-Succinyl-L-homoserine <=> Succinate + L-Cystathionine. O-Succinyl-L-homoserine + L-Cysteine <=> L-Cystathionine + Succinate (R03260, EC 2.5.1.48). Catalysed by cystathionine gamma-synthase: A4U42_07855.
Succinate <=> Fumarate. Succinate + NAD+ <=> Fumarate + NADH + H+ (R00402, EC 1.3.1.6). Catalysed by fumarate reductase (NADH): A4U42_12100.
Succinate <=> Succinyl-CoA. ATP + Succinate + CoA <=> ADP + Orthophosphate + Succinyl-CoA (R00405, EC 6.2.1.5). Catalysed by succinyl-CoA synthetase alpha subunit: A4U42_15365; succinyl-CoA synthetase beta subunit: sucC (A4U42_15360).
Succinate <=> Fumarate. Quinone + Succinate <=> Hydroquinone + Fumarate (R02164, EC 1.3.5.1). Catalysed by succinate dehydrogenase flavoprotein subunit: sdhA (A4U42_15340); succinate dehydrogenase iron-sulfur subunit: sdhB (A4U42_15345); succinate dehydrogenase cytochrome b subunit: A4U42_15330; succinate dehydrogenase membrane anchor subunit: sdhD (A4U42_15335); succinate dehydrogenase flavoprotein subunit: A4U42_06515; succinate dehydrogenase iron-sulfur subunit: A4U42_06520; succinate dehydrogenase subunit C: A4U42_06525; succinate dehydrogenase subunit D: A4U42_06530.
L-Threonine <=> 2-Oxobutanoate. L-Threonine <=> 2-Oxobutanoate + Ammonia (R00996, EC 4.3.1.19). Catalysed by threonine dehydratase: A4U42_07725.
Penicillin <=> 6-Aminopenicillanate. Penicillin + H2O <=> Carboxylate + 6-Aminopenicillanate (R02170, EC 3.5.1.11). Catalysed by penicillin G amidase: A4U42_00290.
Fe-coproporphyrin III <=> Coproporphyrin III. Fe-coproporphyrin III + 2 H+ <=> Coproporphyrin III + Fe2+ (R11329, EC 4.99.1.9). Catalysed by protoporphyrin/coproporphyrin ferrochelatase: A4U42_14705.
Aminofructose 6-phosphate <=> Iminoerythrose 4-phosphate. Aminofructose 6-phosphate + D-Ribose 5-phosphate <=> Iminoerythrose 4-phosphate + Sedoheptulose 7-phosphate (R06590, EC 2.2.1.1). Catalysed by transketolase: A4U42_05980, A4U42_11320, A4U42_11325.
AMP <=> ADP. ATP + AMP <=> 2 ADP (R00127, EC 2.7.4.3). Catalysed by adenylate kinase: adk (A4U42_14700).
IMP <=> 1-(5'-Phosphoribosyl)-5-formamido-4-imidazolecarboxamide. IMP + H2O <=> 1-(5'-Phosphoribosyl)-5-formamido-4-imidazolecarboxamide (R01127, EC 3.5.4.10). Catalysed by phosphoribosylaminoimidazolecarboxamide formyltransferase / IMP cyclohydrolase: purH (A4U42_10390).
IMP <=> Xanthosine 5'-phosphate. IMP + NAD+ + H2O <=> Xanthosine 5'-phosphate + NADH + H+ (R01130, EC 1.1.1.205). Catalysed by IMP dehydrogenase: A4U42_03065.
Xanthosine 5'-phosphate <=> Xanthine. Xanthosine 5'-phosphate + Diphosphate <=> Xanthine + 5-Phospho-alpha-D-ribose 1-diphosphate (R02142, EC 2.4.2.22, 2.4.2.8). Catalysed by hypoxanthine phosphoribosyltransferase: A4U42_03615; xanthine phosphoribosyltransferase: A4U42_04130.
Xanthosine 5'-phosphate <=> Xanthosine. Xanthosine 5'-phosphate + H2O <=> Xanthosine + Orthophosphate (R02719, EC 3.1.3.5). Catalysed by 5'-nucleotidase / UDP-sugar diphosphatase: ushA (A4U42_14715).
Xanthosine <=> Xanthine. Xanthosine + Orthophosphate <=> Xanthine + alpha-D-Ribose 1-phosphate (R02297, EC 2.4.2.1). Catalysed by purine-nucleoside phosphorylase: deoD (A4U42_12365); purine/pyrimidine-nucleoside phosphorylase: A4U42_14295.
L-Asparagine <=> L-Aspartate. L-Asparagine + H2O <=> L-Aspartate + Ammonia (R00485, EC 3.5.1.1). Catalysed by L-asparaginase: A4U42_14285, ansA (A4U42_19225); L-asparaginase / beta-aspartyl-peptidase: A4U42_09790.
Sulfate <=> Adenylyl sulfate. ATP + Sulfate <=> Diphosphate + Adenylyl sulfate (R00529, EC 2.7.7.4). Catalysed by sulfate adenylyltransferase subunit 1: cysN (A4U42_04485); sulfate adenylyltransferase subunit 2: A4U42_04490.
L-Asparagine <=> L-Aspartate. ATP + L-Aspartate + L-Glutamine + H2O <=> AMP + Diphosphate + L-Asparagine + L-Glutamate (R00578, EC 6.3.5.4). Catalysed by asparagine synthase (glutamine-hydrolysing): asnB (A4U42_15185).
N-Acetylornithine <=> L-Ornithine. N-Acetylornithine + H2O <=> Acetate + L-Ornithine (R00669, EC 3.5.1.16). Catalysed by acetylornithine deacetylase: A4U42_04025, A4U42_10040.
Ethanol <=> Acetaldehyde. Ethanol + NADP+ <=> Acetaldehyde + NADPH + H+ (R00746, EC 1.1.1.2). Catalysed by alcohol dehydrogenase (NADP+): A4U42_10485, A4U42_16585.
Ethanol <=> Acetaldehyde. Ethanol + NAD+ <=> Acetaldehyde + NADH + H+ (R00754, EC 1.1.1.1). Catalysed by S-(hydroxymethyl)glutathione dehydrogenase / alcohol dehydrogenase: A4U42_18270; acetaldehyde dehydrogenase / alcohol dehydrogenase: A4U42_19300; alcohol dehydrogenase: A4U42_20880.
5-Phosphoribosylamine <=> 5-Phospho-alpha-D-ribose 1-diphosphate. 5-Phosphoribosylamine + Diphosphate + L-Glutamate <=> L-Glutamine + 5-Phospho-alpha-D-ribose 1-diphosphate + H2O (R01072, EC 2.4.2.14). Catalysed by amidophosphoribosyltransferase: A4U42_02005.
L-Leucine <=> 4-Methyl-2-oxopentanoate. L-Leucine + 2-Oxoglutarate <=> 4-Methyl-2-oxopentanoate + L-Glutamate (R01090, EC 2.6.1.42). Catalysed by branched-chain amino acid aminotransferase: A4U42_07735, A4U42_20760.
Phenyllactate <=> Phenylpyruvate. Phenyllactate + NAD+ <=> Phenylpyruvate + NADH + H+ (R01370, EC 1.1.1.237). Catalysed by hydroxycarboxylate dehydrogenase B: A4U42_00945, A4U42_16640.
Phenyllactate <=> Phenylpyruvate. Phenyllactate + NADP+ <=> Phenylpyruvate + NADPH + H+ (R01371, EC 1.1.1.237). Catalysed by hydroxycarboxylate dehydrogenase B: A4U42_00945, A4U42_16640.
alpha-D-Glucose <=> beta-D-Glucose (R01602, EC 5.1.3.3). Catalysed by aldose 1-epimerase: galM (A4U42_15500).
beta-D-Glucose <=> beta-D-Glucose 6-phosphate. ATP + beta-D-Glucose <=> ADP + beta-D-Glucose 6-phosphate (R01600, EC 2.7.1.2). Catalysed by glucokinase: glk.
Apo-[acyl-carrier protein] <=> Acyl-carrier protein. CoA + Apo-[acyl-carrier protein] <=> Adenosine 3',5'-bisphosphate + Acyl-carrier protein (R01625, EC 2.7.8.7). Catalysed by holo-[acyl-carrier protein] synthase: acpS (A4U42_03350); enterobactin synthetase component D / holo-[acyl-carrier protein] synthase: A4U42_06375, A4U42_11610, A4U42_16055.
alpha-D-Glucose <=> alpha-D-Glucose 6-phosphate. ATP + alpha-D-Glucose <=> ADP + alpha-D-Glucose 6-phosphate (R01786, EC 2.7.1.2). Catalysed by glucokinase: glk.
(S)-3-Hydroxybutanoyl-CoA <=> Acetoacetyl-CoA. (S)-3-Hydroxybutanoyl-CoA + NAD+ <=> Acetoacetyl-CoA + NADH + H+ (R01975, EC 1.1.1.35). Catalysed by 3-hydroxyacyl-CoA dehydrogenase / enoyl-CoA hydratase / 3-hydroxybutyryl-CoA epimerase: fadJ (A4U42_02140); 3-hydroxyacyl-CoA dehydrogenase / enoyl-CoA hydratase / 3-hydroxybutyryl-CoA epimerase / enoyl-CoA isomerase: fadB (A4U42_10145).
N-Acetylornithine <=> N-Acetyl-L-glutamate 5-semialdehyde. N-Acetylornithine + 2-Oxoglutarate <=> N-Acetyl-L-glutamate 5-semialdehyde + L-Glutamate (R02283, EC 2.6.1.11). Catalysed by acetylornithine/N-succinyldiaminopimelate aminotransferase: argD (A4U42_07035).
Prunasin <=> Mandelonitrile. Prunasin + H2O <=> Mandelonitrile + D-Glucose (R02558, EC 3.2.1.21). Catalysed by beta-glucosidase: A4U42_17595, A4U42_17820.
(R,R)-Butane-2,3-diol <=> (R)-Acetoin. (R,R)-Butane-2,3-diol + NAD+ <=> (R)-Acetoin + NADH + H+ (R02946, EC 1.1.1.4). Catalysed by meso-butanediol dehydrogenase / (S,S)-butanediol dehydrogenase / diacetyl reductase: A4U42_03905, A4U42_11360.
Prunasin <=> Amygdalin. Prunasin + D-Glucose <=> Amygdalin + H2O (R02985, EC 3.2.1.21). Catalysed by beta-glucosidase: A4U42_17595, A4U42_17820.
(S)-3-Hydroxybutanoyl-CoA <=> Crotonoyl-CoA. (S)-3-Hydroxybutanoyl-CoA <=> Crotonoyl-CoA + H2O (R03026, EC 4.2.1.17). Catalysed by 3-hydroxyacyl-CoA dehydrogenase / enoyl-CoA hydratase / 3-hydroxybutyryl-CoA epimerase: fadJ; 3-hydroxyacyl-CoA dehydrogenase / enoyl-CoA hydratase / 3-hydroxybutyryl-CoA epimerase / enoyl-CoA isomerase: fadB.
(R)-3-(4-Hydroxyphenyl)lactate <=> 3-(4-Hydroxyphenyl)pyruvate. (R)-3-(4-Hydroxyphenyl)lactate + NAD+ <=> 3-(4-Hydroxyphenyl)pyruvate + NADH + H+ (R03337, EC 1.1.1.237). Catalysed by hydroxycarboxylate dehydrogenase B: A4U42_00945, A4U42_16640.
(R)-3-(4-Hydroxyphenyl)lactate <=> 3-(4-Hydroxyphenyl)pyruvate. (R)-3-(4-Hydroxyphenyl)lactate + NADP+ <=> 3-(4-Hydroxyphenyl)pyruvate + NADPH + H+ (R03339, EC 1.1.1.237). Catalysed by hydroxycarboxylate dehydrogenase B: A4U42_00945, A4U42_16640.
(S,S)-Butane-2,3-diol <=> (S)-Acetoin. (S,S)-Butane-2,3-diol + NAD+ <=> (S)-Acetoin + NADH + H+ (R03707, EC 1.1.1.76). Catalysed by meso-butanediol dehydrogenase / (S,S)-butanediol dehydrogenase / diacetyl reductase: A4U42_03905, A4U42_11360.
5-Phosphoribosylamine <=> 5'-Phosphoribosylglycinamide. ATP + 5-Phosphoribosylamine + Glycine <=> ADP + Orthophosphate + 5'-Phosphoribosylglycinamide (R04144, EC 6.3.4.13). Catalysed by phosphoribosylamine---glycine ligase: A4U42_10385.
5'-Phosphoribosylglycinamide <=> 5'-Phosphoribosyl-N-formylglycinamide. 10-Formyltetrahydrofolate + 5'-Phosphoribosylglycinamide <=> Tetrahydrofolate + 5'-Phosphoribosyl-N-formylglycinamide (R04325, EC 2.1.2.2). Catalysed by phosphoribosylglycinamide formyltransferase 1: purN (A4U42_14915).
5'-Phosphoribosyl-N-formylglycinamide <=> 2-(Formamido)-N1-(5'-phosphoribosyl)acetamidine. ATP + 5'-Phosphoribosyl-N-formylglycinamide + L-Glutamine + H2O <=> ADP + Orthophosphate + 2-(Formamido)-N1-(5'-phosphoribosyl)acetamidine + L-Glutamate (R04463, EC 6.3.5.3). Catalysed by phosphoribosylformylglycinamidine synthase: A4U42_03290.
2-(Formamido)-N1-(5'-phosphoribosyl)acetamidine <=> Aminoimidazole ribotide. ATP + 2-(Formamido)-N1-(5'-phosphoribosyl)acetamidine <=> ADP + Orthophosphate + Aminoimidazole ribotide (R04208, EC 6.3.3.1). Catalysed by phosphoribosylformylglycinamidine cyclo-ligase: A4U42_14920.
Aminoimidazole ribotide <=> 5-Carboxyamino-1-(5-phospho-D-ribosyl)imidazole. ATP + Aminoimidazole ribotide + HCO3- <=> ADP + Orthophosphate + 5-Carboxyamino-1-(5-phospho-D-ribosyl)imidazole (R07404, EC 6.3.4.18). Catalysed by 5-(carboxyamino)imidazole ribonucleotide synthase: A4U42_02720.
5-Carboxyamino-1-(5-phospho-D-ribosyl)imidazole <=> 1-(5-Phospho-D-ribosyl)-5-amino-4-imidazolecarboxylate (R07405, EC 5.4.99.18). Catalysed by 5-(carboxyamino)imidazole ribonucleotide mutase: purE (A4U42_02715).
1-(5-Phospho-D-ribosyl)-5-amino-4-imidazolecarboxylate <=> 1-(5'-Phosphoribosyl)-5-amino-4-(N-succinocarboxamide)-imidazole. ATP + 1-(5-Phospho-D-ribosyl)-5-amino-4-imidazolecarboxylate + L-Aspartate <=> ADP + Orthophosphate + 1-(5'-Phosphoribosyl)-5-amino-4-(N-succinocarboxamide)-imidazole (R04591, EC 6.3.2.6). Catalysed by phosphoribosylaminoimidazole-succinocarboxamide synthase: A4U42_14970.
1-(5'-Phosphoribosyl)-5-amino-4-(N-succinocarboxamide)-imidazole <=> 1-(5'-Phosphoribosyl)-5-amino-4-imidazolecarboxamide. 1-(5'-Phosphoribosyl)-5-amino-4-(N-succinocarboxamide)-imidazole <=> Fumarate + 1-(5'-Phosphoribosyl)-5-amino-4-imidazolecarboxamide (R04559, EC 4.3.2.2). Catalysed by adenylosuccinate lyase: A4U42_07545, A4U42_20470.
1-(5'-Phosphoribosyl)-5-amino-4-imidazolecarboxamide <=> 1-(5'-Phosphoribosyl)-5-formamido-4-imidazolecarboxamide. 10-Formyltetrahydrofolate + 1-(5'-Phosphoribosyl)-5-amino-4-imidazolecarboxamide <=> Tetrahydrofolate + 1-(5'-Phosphoribosyl)-5-formamido-4-imidazolecarboxamide (R04560, EC 2.1.2.3). Catalysed by phosphoribosylaminoimidazolecarboxamide formyltransferase / IMP cyclohydrolase: purH.
5'-Phosphoribosylglycinamide <=> 5'-Phosphoribosyl-N-formylglycinamide. Formate + ATP + 5'-Phosphoribosylglycinamide <=> ADP + Orthophosphate + 5'-Phosphoribosyl-N-formylglycinamide (R06974, EC 6.3.1.21). Catalysed by phosphoribosylglycinamide formyltransferase 2: A4U42_19085.
(2S,3S)-3-Hydroxy-2-methylbutanoyl-CoA <=> 2-Methylacetoacetyl-CoA. (2S,3S)-3-Hydroxy-2-methylbutanoyl-CoA + NAD+ <=> 2-Methylacetoacetyl-CoA + NADH + H+ (R04203, EC 1.1.1.35). Catalysed by 3-hydroxyacyl-CoA dehydrogenase / enoyl-CoA hydratase / 3-hydroxybutyryl-CoA epimerase: fadJ; 3-hydroxyacyl-CoA dehydrogenase / enoyl-CoA hydratase / 3-hydroxybutyryl-CoA epimerase / enoyl-CoA isomerase: fadB.
(2S,3S)-3-Hydroxy-2-methylbutanoyl-CoA <=> 2-Methylbut-2-enoyl-CoA. (2S,3S)-3-Hydroxy-2-methylbutanoyl-CoA <=> 2-Methylbut-2-enoyl-CoA + H2O (R04204, EC 4.2.1.17). Catalysed by 3-hydroxyacyl-CoA dehydrogenase / enoyl-CoA hydratase / 3-hydroxybutyryl-CoA epimerase: fadJ; 3-hydroxyacyl-CoA dehydrogenase / enoyl-CoA hydratase / 3-hydroxybutyryl-CoA epimerase / enoyl-CoA isomerase: fadB.
2-Octaprenyl-6-methoxy-1,4-benzoquinone <=> 2-Octaprenyl-3-methyl-6-methoxy-1,4-benzoquinone. 2-Octaprenyl-6-methoxy-1,4-benzoquinone + S-Adenosyl-L-methionine <=> 2-Octaprenyl-3-methyl-6-methoxy-1,4-benzoquinone + S-Adenosyl-L-homocysteine (R04990). Catalysed by demethylmenaquinone methyltransferase / 2-methoxy-6-polyprenyl-1,4-benzoquinol methylase: ubiE.
2-Octaprenyl-3-methyl-5-hydroxy-6-methoxy-1,4-benzoquinone <=> Ubiquinone-8. 2-Octaprenyl-3-methyl-5-hydroxy-6-methoxy-1,4-benzoquinone + S-Adenosyl-L-methionine <=> Ubiquinone-8 + S-Adenosyl-L-homocysteine (R05614, EC 2.1.1.64). Catalysed by 2-polyprenyl-6-hydroxyphenyl methylase / 3-demethylubiquinone-9 3-methyltransferase: A4U42_14780.
meso-2,3-Butanediol <=> (R)-Acetoin. meso-2,3-Butanediol + NAD+ <=> (R)-Acetoin + NADH + H+ (R10505, EC 1.1.1.-). Catalysed by meso-butanediol dehydrogenase / (S,S)-butanediol dehydrogenase / diacetyl reductase: A4U42_03905, A4U42_11360.
Tabtoxinine-beta-lactam <=> N1-Acetyl-tabtoxinine-beta-lactam. Acetyl-CoA + Tabtoxinine-beta-lactam <=> CoA + N1-Acetyl-tabtoxinine-beta-lactam (R10893, EC 2.3.1.-). Catalysed by acetyltransferase: A4U42_10205.
Links Sinigrin and Sinigrin-6-phosphate. Sinigrin + Protein N(pi)-phospho-L-histidine <=> Sinigrin-6-phosphate + Protein histidine (R13791, EC 2.7.1.-). Catalysed by beta-glucoside PTS system EIICBA component: A4U42_00580, A4U42_04925, A4U42_11070.
UDP-glucose <=> D-Glucose 1-phosphate. UTP + D-Glucose 1-phosphate <=> Diphosphate + UDP-glucose (R00289, EC 2.7.7.9). Catalysed by UTP--glucose-1-phosphate uridylyltransferase: A4U42_15705, A4U42_19285.
UDP-glucose <=> Amylose. UDP-glucose + Amylose <=> UDP + Amylose (R00292, EC 2.4.1.11). Catalysed by glycogen synthase: A4U42_15625, A4U42_15630.
D-Fructose <=> D-Fructose 6-phosphate. ATP + D-Fructose <=> ADP + D-Fructose 6-phosphate (R00760, EC 2.7.1.4). Catalysed by fructokinase: A4U42_10970, A4U42_14310.
Sucrose <=> D-Fructose. Sucrose + H2O <=> D-Fructose + D-Glucose (R00801, EC 3.2.1.20, 3.2.1.26). Catalysed by alpha-glucosidase: A4U42_00890; beta-fructofuranosidase: A4U42_10955.
Enzyme N6-(dihydrolipoyl)lysine + NAD+ <=> Enzyme N6-(lipoyl)lysine + NADH + H+ (R07618, EC 1.8.1.4). Catalysed by dihydrolipoyl dehydrogenase: A4U42_05375.
Sinigrin-6-phosphate + H2O <=> Allyl isothiocyanate + Sulfate + D-Glucose 6-phosphate (R13792, EC 3.2.1.86). Catalysed by 6-phospho-beta-glucosidase: A4U42_00575, A4U42_04915, A4U42_04920, A4U42_04960, A4U42_11075.

Other genes on the map
A4U42_07300: thiosulfate sulfurtransferase [K02439; EC 2.8.1.1]
A4U42_01005: phosphate acyltransferase [K03621; EC 2.3.1.274]
A4U42_07955: N-carbamoylputrescine amidase [K12251; EC 3.5.1.53]
A4U42_14185: pyoverdine biosynthesis protein PvcA [K22952; EC 4.1.99.24]
A4U42_12335: SCP-2 sterol transfer family protein [K24843]

Modules complete in this genome
Valine/isoleucine biosynthesis, pyruvate => valine / 2-oxobutanoate => isoleucine (M00019)
Cysteine biosynthesis, serine => cysteine (M00021)
Shikimate pathway, phosphoenolpyruvate + erythrose-4P => chorismate (M00022)
Tryptophan biosynthesis, chorismate => tryptophan (M00023)
Phenylalanine biosynthesis, chorismate => phenylpyruvate => phenylalanine (M00024)
Riboflavin biosynthesis, plants and bacteria, GTP => riboflavin/FMN/FAD (M00125)
Histidine biosynthesis, PRPP => histidine (M00026)
Glyoxylate cycle (M00012)
Menaquinone biosynthesis, chorismate (+ polyprenyl-PP) => menaquinol (M00116)
Ubiquinone biosynthesis, prokaryotes, chorismate (+ polyprenyl-PP) => ubiquinol (M00117)
Pantothenate biosynthesis, valine/L-aspartate => pantothenate (M00119)
Threonine biosynthesis, aspartate => homoserine => threonine (M00018)
Heme biosynthesis, plants and bacteria, glutamate => heme (M00121)
Leucine biosynthesis, 2-oxoisovalerate => 2-oxoisocaproate (M00432)
Siroheme biosynthesis, glutamyl-tRNA => siroheme (M00846)
dTDP-L-Rha biosynthesis, Glc-1P => dTDP-L-Rha (M00793)
Ubiquinone biosynthesis, O2-independent, prokaryotes, chorismate (+ polyprenyl-PP) => ubiquinol (M00989)
Achromobactin biosynthesis, serine + citrate => achromobactin (M01058)
